Terpenoid backbone biosynthesis in Aerococcus viridans ATCC 11563
Subsystem of AGORA 1.03 Aerococcus viridans ATCC 11563, a genome-scale metabolic model of Aerococcus viridans ATCC 11563. It holds 11 reactions and 2 genes.

1. 1-deoxy-D-xylulose 5-phosphate synthase (DXPS), EC 2.2.1.7
   Glyceraldehyde 3-phosphate + H+ + pyruvate → CO2 + 1-deoxy-D-xylulose 5-phosphate  (cytosol)

2. 1-deoxy-D-xylulose reductoisomerase (DXPRIi), EC 1.1.1.267
   1-deoxy-D-xylulose 5-phosphate + H+ + NADPH → 2-C-methyl-D-erythritol 4-phosphate + NADP+  (cytosol)

3. 2-C-methyl-D-erythritol 4-phosphate cytidylyltransferase (MEPCT), EC 2.7.7.60
   2-C-methyl-D-erythritol 4-phosphate + CTP + H+ → 4-(cytidine 5-diphospho)-2-C-methyl-D-erythritol + Diphosphate  (cytosol)

4. 4-(cytidine 5-diphospho)-2-C-methyl-D-erythritol kinase (CDPMEK), EC 2.7.1.148
   4-(cytidine 5-diphospho)-2-C-methyl-D-erythritol + ATP → 2-phospho-4-(cytidine 5-diphospho)-2-C-methyl-D-erythritol + ADP + H+  (cytosol)
   Genes: g.2789.peg.587

5. 2-C-methyl-D-erythritol 2,4-cyclodiphosphate synthase (MECDPS), EC 4.6.1.12
   2-phospho-4-(cytidine 5-diphospho)-2-C-methyl-D-erythritol → 2-C-methyl-D-erythritol 2,4-cyclodiphosphate + CMP  (cytosol)

6. 2C-methyl-D-erythritol 2,4 cyclodiphosphate dehydratase (MECDPDH2)
   2-C-methyl-D-erythritol 2,4-cyclodiphosphate + NADH → 1-hydroxy-2-methyl-2-(E)-butenyl 4-diphosphate + H2O + NAD+  (cytosol)

7. 1-hydroxy-2-methyl-2-(E)-butenyl 4-diphosphate reductase (dmpp) (DMPPS), EC 1.17.1.2
   1-hydroxy-2-methyl-2-(E)-butenyl 4-diphosphate + H+ + NADH → Dimethylallyl diphosphate + H2O + NAD+  (cytosol)

8. geranylgeranyltranstransferase (GGTT), EC 2.5.1.81
   2-trans,6-trans,10-trans-geranylgeranyl diphosphate(3-) + Isopentenyl diphosphate → all-trans-Pentaprenyl diphosphate + Diphosphate  (cytosol)
   Genes: g.2789.peg.1171

9. trans-pentaprenyltranstransferase (PPTT), EC 2.5.1.-
   Isopentenyl diphosphate + all-trans-Pentaprenyl diphosphate → all-trans-Hexaprenyl diphosphate + Diphosphate  (cytosol)
   Genes: g.2789.peg.1171

10. trans-hexaprenyltranstransferase (HEXTT), EC 2.5.1.-
   all-trans-Hexaprenyl diphosphate + Isopentenyl diphosphate → all-trans-Heptaprenyl diphosphate + Diphosphate  (cytosol)
   Genes: g.2789.peg.1171

11. all-trans-Heptaprenyltransferase (HETT)
   all-trans-Heptaprenyl diphosphate + Isopentenyl diphosphate → all-trans-Octaprenyl diphosphate + Diphosphate  (cytosol)
   Genes: g.2789.peg.1171

Genes: g.2789.peg.587, g.2789.peg.1171